Fatty Acid Degradation in Saccharomyces cerevisiae S288C
Subsystem of cerevisiaeMod3 (notblank/Sacaromises-B-and-C), a genome-scale metabolic model of Saccharomyces cerevisiae S288C. It holds 35 reactions and 10 genes.
The model file names no subsystems; reactions are grouped by the subsystem or pathway that their identifiers have in BiGG, VMH, KEGG or MetaCyc, so a group may be only a fragment of its pathway.

1. Acyl CoA oxidase  decanoyl CoA   peroxisomal (ACOAO4p)
   Decanoyl-CoA (n-C10:0CoA) + O2 -> Trans-Dec-2-enoyl-CoA + Hydrogen peroxide  (peroxisome/glyoxysome)
   Genes: POX1

2. 3 hydroxyacyl CoA dehydratase  3 hydroxydecanoyl CoA   peroxisomal (ECOAH4p), EC 4.2.1.17, 4.2.1.74
   (S)-3-Hydroxydecanoyl-CoA <-> Trans-Dec-2-enoyl-CoA + H2O  (peroxisome/glyoxysome)
   Genes: FOX2

3. Acyl CoA oxidase  dodecanoyl CoA   peroxisomal (ACOAO5p)
   Dodecanoyl-CoA (n-C12:0CoA) + O2 -> Trans-Dodec-2-enoyl-CoA + Hydrogen peroxide  (peroxisome/glyoxysome)
   Genes: POX1

4. 3 hydroxyacyl CoA dehydratase  3 hydroxydodecanoyl CoA   peroxisomal (ECOAH5p), EC 4.2.1.17, 4.2.1.74
   (S)-3-Hydroxydodecanoyl-CoA <-> Trans-Dodec-2-enoyl-CoA + H2O  (peroxisome/glyoxysome)
   Genes: FOX2

5. Acyl CpA oxidase  tetradecanoyl CoA   peroxisomal (ACOAO6p)
   O2 + Tetradecanoyl-CoA (n-C14:0CoA) -> Hydrogen peroxide + Trans-Tetradec-2-enoyl-CoA  (peroxisome/glyoxysome)
   Genes: POX1

6. 3 hydroxyacyl CoA dehydratase  3 hydroxytetradecanoyl CoA   peroxisomal (ECOAH6p), EC 4.2.1.17, 4.2.1.74
   (S)-3-Hydroxytetradecanoyl-CoA <-> H2O + Trans-Tetradec-2-enoyl-CoA  (peroxisome/glyoxysome)
   Genes: FOX2

7. Acyl CoA oxidase  hexacanoyl CoA   peroxisomal (ACOAO9p)
   Hexacosanoyl CoA n C260CoA + O2 -> Hydrogen peroxide + Trans Hexacos 2 enoyl CoA  (peroxisome/glyoxysome)
   Genes: POX1

8. 3 hydroxyacyl CoA dehydratase  3 hydroxyhexacosyl CoA   peroxisomal (ECOAH11p), EC 4.2.1.17
   H2O + Trans Hexacos 2 enoyl CoA <-> S 3 Hydroxyhexacosyl CoA  (peroxisome/glyoxysome)
   Genes: FOX2

9. 3 hydroxyacyl CoA dehydrogenase  3 oxohexacosyl CoA   peroxisomal (HACD10p), EC 1.1.1.35
   S 3 Hydroxyhexacosyl CoA + Nicotinamide adenine dinucleotide <-> 3 Oxohexacosyl CoA + H+ + Nicotinamide adenine dinucleotide - reduced  (peroxisome/glyoxysome)
   Genes: FOX2

10. Fatty acid  CoA ligase  tetradecanoate (FACOAL140)
   ATP + Coenzyme A + Tetradecanoate (n-C14:0) <-> AMP + Diphosphate + Tetradecanoyl-CoA (n-C14:0CoA)  (cytosol)
   Genes: FAA1 or FAA3 or FAA4

11. Fatty acid oxidation (FAO141p_even)
   6 Coenzyme A + 6 H2O + 6 Nicotinamide adenine dinucleotide + Nicotinamide adenine dinucleotide phosphate - reduced + 6 O2 + Tetradecenoyl-CoA (n-C14:1CoA) -> 7 Acetyl-CoA + 6 Hydrogen peroxide + 5 H+ + 6 Nicotinamide adenine dinucleotide - reduced + Nicotinamide adenine dinucleotide phosphate  (peroxisome/glyoxysome)
   Genes: (ECI1 and FOX2 and POT1 and POX1 and SPS19) or (DCI1 and FOX2 and POT1 and POX1 and SPS19) or (DCI1 and ECI1 and FOX2 and POT1 and POX1 and SPS19)

12. Fatty acid oxidation (FAO141p_odd)
   6 Coenzyme A + 6 H2O + 6 Nicotinamide adenine dinucleotide + 5 O2 + Tetradecenoyl-CoA (n-C14:1CoA) -> 7 Acetyl-CoA + 5 Hydrogen peroxide + 6 H+ + 6 Nicotinamide adenine dinucleotide - reduced  (peroxisome/glyoxysome)
   Genes: (ECI1 and FOX2 and POT1 and POX1) or (DCI1 and FOX2 and POT1 and POX1)

13. Fatty acid oxidation (FAO161p_even)
   7 Coenzyme A + 7 H2O + Hexadecenoyl-CoA (n-C16:1CoA) + 7 Nicotinamide adenine dinucleotide + Nicotinamide adenine dinucleotide phosphate - reduced + 7 O2 -> 8 Acetyl-CoA + 7 Hydrogen peroxide + 6 H+ + 7 Nicotinamide adenine dinucleotide - reduced + Nicotinamide adenine dinucleotide phosphate  (peroxisome/glyoxysome)
   Genes: (ECI1 and FOX2 and POT1 and POX1 and SPS19) or (DCI1 and FOX2 and POT1 and POX1 and SPS19) or (DCI1 and ECI1 and FOX2 and POT1 and POX1 and SPS19)

14. Fatty acid oxidation (FAO161p_odd)
   7 Coenzyme A + 7 H2O + Hexadecenoyl-CoA (n-C16:1CoA) + 7 Nicotinamide adenine dinucleotide + 6 O2 -> 8 Acetyl-CoA + 6 Hydrogen peroxide + 7 H+ + 7 Nicotinamide adenine dinucleotide - reduced  (peroxisome/glyoxysome)
   Genes: (ECI1 and FOX2 and POT1 and POX1) or (DCI1 and FOX2 and POT1 and POX1)

15. Fatty acid oxidation (FAO181p_even)
   8 Coenzyme A + 8 H2O + 8 Nicotinamide adenine dinucleotide + Nicotinamide adenine dinucleotide phosphate - reduced + 8 O2 + Octadecenoyl-CoA (n-C18:1CoA) -> 9 Acetyl-CoA + 8 Hydrogen peroxide + 7 H+ + 8 Nicotinamide adenine dinucleotide - reduced + Nicotinamide adenine dinucleotide phosphate  (peroxisome/glyoxysome)
   Genes: (ECI1 and FOX2 and POT1 and POX1 and SPS19) or (DCI1 and FOX2 and POT1 and POX1 and SPS19) or (DCI1 and ECI1 and FOX2 and POT1 and POX1 and SPS19)

16. Fatty acid oxidation (FAO181p_odd)
   8 Coenzyme A + 8 H2O + 8 Nicotinamide adenine dinucleotide + 7 O2 + Octadecenoyl-CoA (n-C18:1CoA) -> 9 Acetyl-CoA + 7 Hydrogen peroxide + 8 H+ + 8 Nicotinamide adenine dinucleotide - reduced  (peroxisome/glyoxysome)
   Genes: (ECI1 and FOX2 and POT1 and POX1) or (DCI1 and FOX2 and POT1 and POX1)

17. Fatty acid oxidation (FAO182p_eveneven)
   8 Coenzyme A + 8 H2O + 8 Nicotinamide adenine dinucleotide + 2 Nicotinamide adenine dinucleotide phosphate - reduced + 8 O2 + Octadecynoyl CoA n C182CoA -> 9 Acetyl-CoA + 8 Hydrogen peroxide + 6 H+ + 8 Nicotinamide adenine dinucleotide - reduced + 2 Nicotinamide adenine dinucleotide phosphate  (peroxisome/glyoxysome)
   Genes: (DCI1 and FOX2 and POT1 and POX1 and SPS19) or (ECI1 and FOX2 and POT1 and POX1 and SPS19) or (DCI1 and ECI1 and FOX2 and POT1 and POX1 and SPS19)

18. Fatty acid oxidation (FAO182p_evenodd)
   8 Coenzyme A + 8 H2O + 8 Nicotinamide adenine dinucleotide + Nicotinamide adenine dinucleotide phosphate - reduced + 7 O2 + Octadecynoyl CoA n C182CoA -> 9 Acetyl-CoA + 7 Hydrogen peroxide + 7 H+ + 8 Nicotinamide adenine dinucleotide - reduced + Nicotinamide adenine dinucleotide phosphate  (peroxisome/glyoxysome)
   Genes: (ECI1 and FOX2 and POT1 and POX1 and SPS19) or (DCI1 and FOX2 and POT1 and POX1 and SPS19)

19. Fatty acid oxidation (FAO182p_oddodd)
   8 Coenzyme A + 8 H2O + 8 Nicotinamide adenine dinucleotide + 6 O2 + Octadecynoyl CoA n C182CoA -> 9 Acetyl-CoA + 6 Hydrogen peroxide + 8 H+ + 8 Nicotinamide adenine dinucleotide - reduced  (peroxisome/glyoxysome)
   Genes: (ECI1 and FOX2 and POT1 and POX1) or (DCI1 and FOX2 and POT1 and POX1)

20. Fatty acid oxidation  tetradecansoyl CoA   peroxisomal (FAO240p)
   3 Coenzyme A + 3 H2O + 3 Nicotinamide adenine dinucleotide + 3 O2 + Tetracosanoyl CoA n C240CoA -> 3 Acetyl-CoA + 3 Hydrogen peroxide + 3 H+ + 3 Nicotinamide adenine dinucleotide - reduced + Stearoyl-CoA (n-C18:0CoA)  (peroxisome/glyoxysome)
   Genes: FOX2 and POT1 and POX1

21. Acyl CoA oxidase  octadecanoyl CoA   peroxisomal (ACOAO8p)
   O2 + Stearoyl-CoA (n-C18:0CoA) -> Hydrogen peroxide + Trans-Octadec-2-enoyl-CoA  (peroxisome/glyoxysome)
   Genes: POX1

22. 3 hydroxyacyl CoA dehydratase  3 hydroxyoctadecanoyl CoA   peroxisomal (ECOAH8p), EC 4.2.1.134, 4.2.1.17
   (S)-3-Hydroxyoctadecanoyl-CoA <-> H2O + Trans-Octadec-2-enoyl-CoA  (peroxisome/glyoxysome)
   Genes: FOX2

23. Peroxisomal acyl CoA thioesterase (PTE8x), EC 3.1.2.2
   H2O + Stearoyl-CoA (n-C18:0CoA) -> Coenzyme A + H+ + Octadecanoate (n-C18:0)  (peroxisome/glyoxysome)
   Genes: TES1

24. Fatty acid oxidation  octanoyl CoA   peroxisomal (FAO80p)
   3 Coenzyme A + 3 H2O + 3 Nicotinamide adenine dinucleotide + 3 O2 + Octanoyl-CoA (n-C8:0CoA) -> 4 Acetyl-CoA + 3 Hydrogen peroxide + 3 H+ + 3 Nicotinamide adenine dinucleotide - reduced  (peroxisome/glyoxysome)
   Genes: FOX2 and POT1 and POX1

25. 3 hydroxyacyl CoA dehydrogenase  3 oxodecanoyl CoA   peroxisomal (HACD4p), EC 1.1.1.211, 1.1.1.35
   3-Oxodecanoyl-CoA + H+ + Nicotinamide adenine dinucleotide - reduced <-> (S)-3-Hydroxydecanoyl-CoA + Nicotinamide adenine dinucleotide  (peroxisome/glyoxysome)
   Genes: FOX2

26. 3 hydroxyacyl CoA dehydrogenase  3 oxodecanoyl CoA   peroxisomal (HACD5p), EC 1.1.1.211, 1.1.1.35
   3-Oxododecanoyl-CoA + H+ + Nicotinamide adenine dinucleotide - reduced <-> (S)-3-Hydroxydodecanoyl-CoA + Nicotinamide adenine dinucleotide  (peroxisome/glyoxysome)
   Genes: FOX2

27. 3 Hydroxyacyl CoA dehydrogenase  3 oxotetradecanoyl CoA   peroxisomal (HACD6p), EC 1.1.1.211, 1.1.1.35
   3-Oxotetradecanoyl-CoA + H+ + Nicotinamide adenine dinucleotide - reduced <-> (S)-3-Hydroxytetradecanoyl-CoA + Nicotinamide adenine dinucleotide  (peroxisome/glyoxysome)
   Genes: FOX2

28. 3 hydroxyacyl CoA dehydrogenase  3 oxohexadecanoyl CoA   peroxisomal (HACD7p), EC 1.1.1.211, 1.1.1.35
   3-Oxohexadecanoyl-CoA + H+ + Nicotinamide adenine dinucleotide - reduced <-> (S)-3-Hydroxyhexadecanoyl-CoA + Nicotinamide adenine dinucleotide  (peroxisome/glyoxysome)
   Genes: FOX2

29. 3 hydroxyacyl CoA dehydratase  3 hydroxyhexadecanoyl CoA   peroxisomal (ECOAH7p), EC 4.2.1.17, 4.2.1.74
   (S)-3-Hydroxyhexadecanoyl-CoA <-> H2O + Trans-Hexadec-2-enoyl-CoA  (peroxisome/glyoxysome)
   Genes: FOX2

30. 3 hydroxyacyl CoA dehydrogenase  3 oxooctadecanoyl CoA   peroxisomal (HACD8p), EC 1.1.1.35
   3-Oxooctadecanoyl-CoA + H+ + Nicotinamide adenine dinucleotide - reduced <-> (S)-3-Hydroxyoctadecanoyl-CoA + Nicotinamide adenine dinucleotide  (peroxisome/glyoxysome)
   Genes: FOX2

31. Peroxisomal acyl CoA thioesterase (PTE10x), EC 3.1.2.2
   Decanoyl-CoA (n-C10:0CoA) + H2O -> Coenzyme A + Decanoate (n-C10:0) + H+  (peroxisome/glyoxysome)
   Genes: TES1

32. Peroxisomal acyl CoA thioesterase (PTE11x), EC 3.1.2.2
   Dodecanoyl-CoA (n-C12:0CoA) + H2O -> Coenzyme A + Dodecanoate (n-C12:0) + H+  (peroxisome/glyoxysome)
   Genes: TES1

33. Peroxisomal acyl CoA thioesterase (PTE12x)
   H2O + Tetracosanoyl CoA n C240CoA -> Coenzyme A + H+ + Tetracosanoate n C240  (peroxisome/glyoxysome)
   Genes: TES1

34. Peroxisomal acyl CoA thioesterase (PTE7x), EC 3.1.2.2
   H2O + Tetradecanoyl-CoA (n-C14:0CoA) -> Coenzyme A + H+ + Tetradecanoate (n-C14:0)  (peroxisome/glyoxysome)
   Genes: TES1

35. Peroxisomal acyl CoA thioesterase (PTE9x)
   H2O + Octanoyl-CoA (n-C8:0CoA) -> Coenzyme A + H+ + Octanoate (n-C8:0)  (peroxisome/glyoxysome)
   Genes: TES1